A KEGG organism pathway
Organism: Lysinibacillus sp. SGAir0095 (Prokaryotes > Bacteria > Bacilli > Lysinibacillus)
Genes are placed on KEGG's reference pathway by orthology. The organism may not use every step.

## Genes
C1N55_17355: aspartate racemase [K01779; EC 5.1.1.13]

The pathway described above: Nonribosomal peptide structures - Lysinibacillus sp. SGAir0095
KEGG pathway lyg01054
Class: Metabolism > Metabolism of terpenoids and polyketides
